1496.2543.PATRIC.KEGGprot.bhi (csbl/cdifficile_diet_interactions): Lipopolysaccharide biosynthesis
Organism: an organism or community that the file does not name
4 reactions and 4 genes.
The model file names no subsystems; reactions are grouped by the subsystem or pathway that their identifiers have in BiGG, VMH, KEGG or MetaCyc, so a group may be only a fragment of its pathway.
Identifiers like btrh:F543_17070 are KEGG genes, often of other species, which seem to stand in for this genome's matching genes.

reaction | equation | compartment | EC | gene rule | PMID
rxn06848_c: Endotoxin Synthesis (myristoyl transferase) | kdo2-lipid a + ACP <=> Lauroyl-KDO2-lipid IV(A) + Myristoyl-ACP | cytosol | 2.3.1.- | btrh:F543_17070 | -
rxn32076_c: 3-Deoxy-Manno-Octulosonate-8-Phosphatase | 3-Deoxy-D-manno-octulosonate8-phosphate + H2O => Phosphate + KDO | cytosol | 3.1.3.45 | era:ERE_05920 | -
rxn02405_c: CTP:3-deoxy-D-manno-octulosonate cytidylyltransferase | CTP + KDO => CMP-KDO + PPi + H+ | cytosol | 2.7.7.38 | cmed:FE773_05215 | -
rxn03159_c: Udp-2,3-Bis(3-Hydroxytetradecanoyl)Glucosamine:2,3-Bis-(3-Hydroxytetradecanoyl)-Alpha-D-Glucosaminyl-1-Phosphate 2,3-Bis(3-Hydroxytetradecanoyl)-Glucosaminyltransferase | UDP-2,3-bis(3-hydroxytetradecanoyl)glucosamine + Lipid X <=> Lipid A disaccharide + UDP | cytosol | 2.4.1.182 | bacc:BRDCF_p905 | -

Genes: cmed:FE773_05215, btrh:F543_17070, era:ERE_05920, bacc:BRDCF_p905